Plastoquinone biosynthesis in an organism or community that the file does not name
Subsystem of Model Exported from COBRA Toolbox (emilpaulitz/PCM), a genome-scale metabolic model of an organism or community that the file does not name. It holds 16 reactions and 10 genes.

- alpha-Ketoglutarate, 2-Oxoglutarate + H+, proton + L-Tyrosine + 0.00417876 prot_P0DI07 => Glutamate + 3-(4-Hydroxyphenyl)pyruvate in the chloroplast. L-tyrosine:2-oxoglutarate aminotransferase (EC 2.6.1.1, 2.6.1.9), encoded by At1g71920.
- Glutamate + 3-(4-Hydroxyphenyl)pyruvate + 0.0225682 prot_P0DI07 => alpha-Ketoglutarate, 2-Oxoglutarate + H+, proton + L-Tyrosine in the chloroplast. L-tyrosine:2-oxoglutarate aminotransferase (reversible) (EC 2.6.1.1, 2.6.1.9), encoded by At1g71920.
- alpha-Ketoglutarate, 2-Oxoglutarate + H+, proton + L-Tyrosine + 0.00456989 prot_Q9SIE1 => Glutamate + 3-(4-Hydroxyphenyl)pyruvate in the chloroplast. L-tyrosine:2-oxoglutarate aminotransferase (EC 2.6.1.1, 2.6.1.9), encoded by At2g22250.
- Glutamate + 3-(4-Hydroxyphenyl)pyruvate + 0.0246806 prot_Q9SIE1 => alpha-Ketoglutarate, 2-Oxoglutarate + H+, proton + L-Tyrosine in the chloroplast. L-tyrosine:2-oxoglutarate aminotransferase (reversible) (EC 2.6.1.1, 2.6.1.9), encoded by At2g22250.
- alpha-Ketoglutarate, 2-Oxoglutarate + H+, proton + L-Tyrosine + 0.00446514 prot_P46248 => Glutamate + 3-(4-Hydroxyphenyl)pyruvate in the chloroplast. L-tyrosine:2-oxoglutarate aminotransferase (EC 2.6.1.1, 2.6.1.9), encoded by At4g31990.
- Glutamate + 3-(4-Hydroxyphenyl)pyruvate + 0.0241149 prot_P46248 => alpha-Ketoglutarate, 2-Oxoglutarate + H+, proton + L-Tyrosine in the chloroplast. L-tyrosine:2-oxoglutarate aminotransferase (reversible) (EC 2.6.1.1, 2.6.1.9), encoded by At4g31990.
- alpha-Ketoglutarate, 2-Oxoglutarate + H+, proton + L-Tyrosine + 0.00417876 prot_B9DHD3 => Glutamate + 3-(4-Hydroxyphenyl)pyruvate in the chloroplast. L-tyrosine:2-oxoglutarate aminotransferase (EC 2.6.1.1, 2.6.1.9), encoded by At5g10330.
- Glutamate + 3-(4-Hydroxyphenyl)pyruvate + 0.0225682 prot_B9DHD3 => alpha-Ketoglutarate, 2-Oxoglutarate + H+, proton + L-Tyrosine in the chloroplast. L-tyrosine:2-oxoglutarate aminotransferase (reversible) (EC 2.6.1.1, 2.6.1.9), encoded by At5g10330.
- alpha-Ketoglutarate, 2-Oxoglutarate + H+, proton + L-Tyrosine + 0.00438656 prot_P46644 => Glutamate + 3-(4-Hydroxyphenyl)pyruvate in the chloroplast. L-tyrosine:2-oxoglutarate aminotransferase (EC 2.6.1.1, 2.6.1.9), encoded by At5g11520.
- Glutamate + 3-(4-Hydroxyphenyl)pyruvate + 0.0236905 prot_P46644 => alpha-Ketoglutarate, 2-Oxoglutarate + H+, proton + L-Tyrosine in the chloroplast. L-tyrosine:2-oxoglutarate aminotransferase (reversible) (EC 2.6.1.1, 2.6.1.9), encoded by At5g11520.
- Diphosphate, Pyrophosphate + 3 H+, proton + 2-Methyl-6-solanyl-1,4-benzoquinol + CO2, carbon dioxide + 38.1419 prot_Q1ACB3 => Homogentisate + all-trans-Nonaprenyl diphosphate in the chloroplast. all-trans-nonaprenyl-diphosphate:homogentisate nonaprenyltransferase (decarboxylating); 2.5.1.117 (reversible), encoded by At3g11945.
- Homogentisate + all-trans-Nonaprenyl diphosphate + 2.91902 prot_Q1ACB3 => Diphosphate, Pyrophosphate + 3 H+, proton + 2-Methyl-6-solanyl-1,4-benzoquinol + CO2, carbon dioxide in the chloroplast. all-trans-nonaprenyl-diphosphate:homogentisate nonaprenyltransferase (decarboxylating); 2.5.1.117, encoded by At3g11945.
- 3 H+, proton + 5 [PR0101] Isopentenyl_diphosphate + Geranylgeranyl_diphosphate + 0.430649 prot_Q76FS5 => 5 Diphosphate, Pyrophosphate + all-trans-Nonaprenyl diphosphate in the chloroplast. geranylgeranyl-diphosphate:isopentenyl-diphosphate transtransferase (adding 5 isopentenyl units; 2.5.1.85, encoded by At1g17050.
- 3 H+, proton + 5 [PR0101] Isopentenyl_diphosphate + Geranylgeranyl_diphosphate + 0.4159 prot_Q8S948 => 5 Diphosphate, Pyrophosphate + all-trans-Nonaprenyl diphosphate in the chloroplast. geranylgeranyl-diphosphate:isopentenyl-diphosphate transtransferase (adding 5 isopentenyl units; 2.5.1.85, encoded by At1g78510.
- 2-Methyl-6-solanyl-1,4-benzoquinol + S-Adenosylmethionine + 0.150496 prot_Q9LY74 => H+, proton + Plastoquinol-9 + Adenosylhomocysteine in the chloroplast. S-adenosyl-L-methionine:2-methyl-6-solanyl-1,4-benzoquinol C3-methyltransferase (EC 2.1.1.295), encoded by At3g63410.
- O2, oxygen + 3-(4-Hydroxyphenyl)pyruvate + 7.53333 prot_P93836 => Homogentisate + CO2, carbon dioxide in the chloroplast. 4-hydroxyphenylpyruvate:oxygen oxidoreductase (hydroxylating,decarboxylating); 1.13.11.27, encoded by At1g06570.